One subsystem of Path2Models BMID000000140404, a genome-scale metabolic model of Rattus norvegicus: 24 reactions and 14 genes.
The model assigns no subsystems; reactions are grouped by the KEGG pathway of their KEGG reaction, so a group may be only a fragment of its pathway. Arrows are two-way because the pipeline did not curate directions.

1. R05116, EC 2.4.99.4
   alpha-Neu5Ac-(2->3)-beta-Gal-(1->3)-beta-GalNAc-(1->4)-[alpha-Neu5Ac-(2->8)-alpha-Neu5Ac-(2->3)]-beta-Gal-(1->4)-beta-Glc-(1<->1')-Cer + CMP ⇌ CMP-N-acetyl-beta-neuraminate + beta-Gal-(1->3)-beta-GalNAc-(1->4)-[alpha-Neu5Ac-(2->8)-alpha-Neu5Ac-(2->3)]-beta-Gal-(1->4)-beta-Glc-(1<->1')-Cer  (intracellular)
   Genes: St3gal1 or St3gal2
   KEGG R05116, R05949

2. R05110, EC 2.4.1.62
   H(+) + UDP + beta-Gal-(1->3)-beta-GalNAc-(1->4)-[alpha-Neu5Ac-(2->8)-alpha-Neu5Ac-(2->3)]-beta-Gal-(1->4)-beta-Glc-(1<->1')-Cer ⇌ beta-GalNAc-(1->4)-[alpha-Neu5Ac-(2->8)-alpha-Neu5Ac-(2->3)]-beta-Gal-(1->4)-beta-Glc-(1<->1')-Cer + UDP-alpha-D-galactose  (intracellular)
   Genes: B3galt4
   KEGG R05110, R05948

3. (N-Acetylneuraminyl)-galactosylglucosylceramide N-acetylgalactosaminyltransferase, EC 2.4.1.92
   H(+) + UDP + beta-GalNAc-(1->4)-[alpha-Neu5Ac-(2->8)-alpha-Neu5Ac-(2->3)]-beta-Gal-(1->4)-beta-Glc-(1<->1')-Cer ⇌ alpha-N-acetylneuraminosyl-(2->8)-alpha-N-acetylneuraminosyl-(2->3)-beta-D-galactosyl-(1->4)-beta-D-glucosyl-(1<->1')-ceramide + UDP-N-acetyl-alpha-D-galactosamine  (intracellular)
   Genes: B4galnt1
   KEGG R05109, R05946

4. MNXR36245_i
   CMP-N-acetyl-beta-neuraminate + alpha-N-acetylneuraminosyl-(2->8)-alpha-N-acetylneuraminosyl-(2->3)-beta-D-galactosyl-(1->4)-beta-D-glucosyl-(1<->1')-ceramide ⇌ CMP + alpha-Neu5Ac-(2->8)-alpha-Neu5Ac-(2->8)-alpha-Neu5Ac-(2->3)-beta-Gal-(1->4)-beta-Glc-(1->1')-Cer  (intracellular)
   Genes: St8sia1 or St8sia5
   KEGG R05947

5. MNXR59979_i, EC 2.4.1.92
   UDP + MNXM9290 ⇌ alpha-Neu5Ac-(2->8)-alpha-Neu5Ac-(2->8)-alpha-Neu5Ac-(2->3)-beta-Gal-(1->4)-beta-Glc-(1->1')-Cer + UDP-N-acetyl-alpha-D-galactosamine  (intracellular)
   Genes: B4galnt1
   KEGG R05952

6. UDP-N-Acetyl-D-galactosamine:(N-acetylneuraminyl)-D-galactosyl--D-glucosylceramide N-acetyl-D-galactrosaminyltransferase, EC 2.4.1.92
   lactosyl-N-acylsphingosine + UDP-N-acetyl-alpha-D-galactosamine ⇌ H(+) + UDP + N-acetyl-beta-D-galactosyl-(1->4)-beta-D-galactosyl-(1->4)-beta-D-glucosylceramide  (intracellular)
   Genes: B4galnt1
   KEGG R03490, R05938

7. R05111, EC 2.4.1.62
   H(+) + UDP + beta-D-Gal-(1->3)-beta-D-GalNAc-(1->4)-beta-D-Gal-(1->4)-beta-D-Glc-(1<->1')-Cer ⇌ N-acetyl-beta-D-galactosyl-(1->4)-beta-D-galactosyl-(1->4)-beta-D-glucosylceramide + UDP-alpha-D-galactose  (intracellular)
   Genes: B3galt4
   KEGG R05111, R05956

8. MNXR59980_i, EC 2.4.1.62
   UDP + MNXM9302 ⇌ UDP-alpha-D-galactose + MNXM9290  (intracellular)
   Genes: B3galt4
   KEGG R05953

9. UDPgalactose:N-acetyl-D-galactosaminyl-(N-acetylneuraminyl)-D-galactosyl-D-glucosyl-N-acylsphingosine beta-1,3-D-galactosyltransferase, EC 2.4.1.62
   H(+) + beta-D-galactosyl-(1->3)-beta-D-N-acetyl-galactosaminyl-(1->4)-[alpha-N-acetylneuraminyl-(2->3)]-beta-D-galactosyl-(1->4)-beta-D-glucosyl-(1<->1')-ceramide + UDP ⇌ UDP-alpha-D-galactose + beta-D-GalNAc-(1->4)-[alpha-Neu5Ac-(2->3)]-beta-D-Gal-(1->4)-beta-D-Glc-(1<->1')-Cer  (intracellular)
   Genes: B3galt4 or Glb1
   KEGG R04631, R05941

10. D-Galactosyl-N-acetyl-D-galactosaminyl-(N-acetylneuraminyl)-D- galactosyl-D-glucosylceramide galactohydrolase, EC 3.2.1.23
   beta-D-galactosyl-(1->3)-beta-D-N-acetyl-galactosaminyl-(1->4)-[alpha-N-acetylneuraminyl-(2->3)]-beta-D-galactosyl-(1->4)-beta-D-glucosyl-(1<->1')-ceramide + H2O ⇌ D-galactopyranose + beta-D-GalNAc-(1->4)-[alpha-Neu5Ac-(2->3)]-beta-D-Gal-(1->4)-beta-D-Glc-(1<->1')-Cer  (intracellular)
   Genes: Glb1 or B3galt4
   KEGG R04633, R06010

11. N-Acetyl-D-galactosaminyl-(N-acetylneuraminyl)-D-galactosyl-D- glucosylceramide N-acetylhexosaminohydrolase, EC 3.2.1.52
   H2O + beta-D-GalNAc-(1->4)-[alpha-Neu5Ac-(2->3)]-beta-D-Gal-(1->4)-beta-D-Glc-(1<->1')-Cer ⇌ N-acetyl-D-galactosamine + alpha-N-acetylneuraminyl-(2->3)-alpha-D-galactosyl-(1->4)-beta-D-glucosyl-(1<->1)-ceramide  (intracellular)
   Genes: Hexb or Hexa or B4galnt1
   KEGG R04586, R06004

12. CMP-N-acetylneuraminate:alpha-N-acetylneuraminyl-2,3-beta-D-galactoside alpha-2,8-N-acetylneuraminyltransferase, EC 2.4.99.8
   CMP-N-acetyl-beta-neuraminate + alpha-N-acetylneuraminyl-(2->3)-alpha-D-galactosyl-(1->4)-beta-D-glucosyl-(1<->1)-ceramide ⇌ CMP + alpha-N-acetylneuraminosyl-(2->8)-alpha-N-acetylneuraminosyl-(2->3)-beta-D-galactosyl-(1->4)-beta-D-glucosyl-(1<->1')-ceramide  (intracellular)
   Genes: St8sia1
   KEGG R04583, R05940

13. CMP-N-acetylneuraminate:lactosylceramide alpha-2,3-N-acetylneuraminyltransferase, EC 2.4.99.9
   CMP-N-acetyl-beta-neuraminate + lactosyl-N-acylsphingosine ⇌ CMP + alpha-N-acetylneuraminyl-(2->3)-alpha-D-galactosyl-(1->4)-beta-D-glucosyl-(1<->1)-ceramide  (intracellular)
   Genes: St3gal5
   KEGG R03488, R05937

14. (N-Acetylneuraminyl)-galactosylglucosylceramide N-acetylgalactosaminyltransferase, EC 2.4.1.165, 2.4.1.92
   H(+) + UDP + beta-D-GalNAc-(1->4)-[alpha-Neu5Ac-(2->3)]-beta-D-Gal-(1->4)-beta-D-Glc-(1<->1')-Cer ⇌ UDP-N-acetyl-alpha-D-galactosamine + alpha-N-acetylneuraminyl-(2->3)-alpha-D-galactosyl-(1->4)-beta-D-glucosyl-(1<->1)-ceramide  (intracellular)
   Genes: B4galnt1 or Hexb or Hexa
   KEGG R04584, R04615

15. R05114, EC 2.4.99.-
   CMP-N-acetyl-beta-neuraminate + alpha-Neu5Ac-(2->3)-beta-Gal-(1->3)-beta-GalNAc-(1->4)-[alpha-Neu5Ac-(2->8)-alpha-Neu5Ac-(2->3)]-beta-Gal-(1->4)-beta-Glc-(1<->1')-Cer ⇌ CMP + alpha-Neu5Ac-(2->8)-alpha-Neu5Ac-(2->3)-beta-Gal-(1->3)-beta-GalNAc-(1->4)-[alpha-Neu5Ac-(2->8)-alpha-Neu5Ac-(2->3)]-beta-Gal-(1->4)-beta-Glc-(1<->1')-Cer  (intracellular)
   Genes: St8sia5
   KEGG R05114, R05950

16. MNXR16388_i
   CMP-N-acetyl-beta-neuraminate + alpha-Neu5Ac-(2->3)-beta-Gal-(1->3)-beta-GalNAc-(1->4)-[alpha-Neu5Ac-(2->8)-alpha-Neu5Ac-(2->3)]-beta-Gal-(1->4)-beta-Glc-(1<->1')-Cer ⇌ MNXM13317 + CMP  (intracellular)
   Genes: St6galnac6 or St6galnac3 or St6galnac5 or St6galnac4
   KEGG R05951

17. MNXR48769_i
   CMP-N-acetyl-beta-neuraminate + alpha-N-acetylneuraminosyl-(2->3)-beta-D-galactosyl-(1->3)-N-acetyl-beta-D-galactosaminyl-(1->4)-[alpha-N-acetylneuraminosyl-(2->3)]-beta-D-galactosyl-(1->4)-beta-D-glucosylceramide ⇌ MNXM13400 + CMP  (intracellular)
   Genes: St6galnac6 or St6galnac3 or St6galnac5 or St6galnac4
   KEGG R05945

18. MNXR16394_i
   CMP-N-acetyl-beta-neuraminate + MNXM7894 ⇌ MNXM13355 + CMP  (intracellular)
   Genes: St8sia5
   KEGG R05958

19. MNXR16395_i
   CMP-N-acetyl-beta-neuraminate + MNXM7894 ⇌ MNXM13385 + CMP  (intracellular)
   Genes: St6galnac3 or St6galnac4 or St6galnac6 or St6galnac5
   KEGG R05959

20. CMP-N-acetylneuraminate:alpha-N-acetylneuraminyl-2,3-beta-D-galactoside alpha-2,8-N-acetylneuraminyltransferase, EC 2.4.99.-
   CMP-N-acetyl-beta-neuraminate + alpha-N-acetylneuraminosyl-(2->3)-beta-D-galactosyl-(1->3)-N-acetyl-beta-D-galactosaminyl-(1->4)-[alpha-N-acetylneuraminosyl-(2->3)]-beta-D-galactosyl-(1->4)-beta-D-glucosylceramide ⇌ CMP + alpha-Neu5Ac-(2->8)-alpha-Neu5Ac-(2->3)-beta-Gal-(1->3)-beta-GalNAc-(1->4)-[alpha-Neu5Ac-(2->3)]-beta-Gal-(1->4)-beta-Glc-(1<->1')-Cer  (intracellular)
   Genes: St8sia5
   KEGG R04660, R05943

21. CMP-N-acetylneuraminate:D-galactosyl-N-acetyl-D-galactosaminyl-(N-acetylneuraminyl)-D-galactosyl-D-glucosylceramide N-acetylneuraminyltransferase, EC 2.4.99.2, 2.4.99.4
   beta-D-galactosyl-(1->3)-beta-D-N-acetyl-galactosaminyl-(1->4)-[alpha-N-acetylneuraminyl-(2->3)]-beta-D-galactosyl-(1->4)-beta-D-glucosyl-(1<->1')-ceramide + CMP-N-acetyl-beta-neuraminate ⇌ CMP + alpha-N-acetylneuraminosyl-(2->3)-beta-D-galactosyl-(1->3)-N-acetyl-beta-D-galactosaminyl-(1->4)-[alpha-N-acetylneuraminosyl-(2->3)]-beta-D-galactosyl-(1->4)-beta-D-glucosylceramide  (intracellular)
   Genes: St3gal1 or St3gal2
   KEGG R04648, R05942

22. MNXR16393_i, EC 2.4.99.4
   CMP-N-acetyl-beta-neuraminate + beta-D-Gal-(1->3)-beta-D-GalNAc-(1->4)-beta-D-Gal-(1->4)-beta-D-Glc-(1<->1')-Cer ⇌ CMP + MNXM7894  (intracellular)
   Genes: St3gal1 or St3gal2
   KEGG R05957

23. MNXR16392_i
   CMP-N-acetyl-beta-neuraminate + MNXM9260 ⇌ MNXM13320 + CMP  (intracellular)
   Genes: St8sia5
   KEGG R05955

24. MNXR16391_i
   CMP-N-acetyl-beta-neuraminate + MNXM9302 ⇌ CMP + MNXM9260  (intracellular)
   Genes: St3gal1 or St3gal2
   KEGG R05954

Subsystem: Glycosphingolipid biosynthesis - ganglio series